AGORA2 Enterococcus faecium A17 Sv1: Citric acid cycle
Organism: Enterococcus faecium A17 Sv1
7 reactions and 6 genes.

- L-malate + Nicotinamide adenine dinucleotide <=> proton + Nicotinamide adenine dinucleotide - reduced + Oxaloacetate in the cytosol. Malate Dehydrogenase (EC 1.1.1.299, 1.1.1.37), encoded by 1157442.3.1544_38.peg or 1157442.3.583_38.peg. Rhea 21435; KEGG R00342; MetaNetX MNXR101439.
- ATP + Oxaloacetate <=> ADP + Carbon dioxide + Phosphoenolpyruvate in the cytosol. phosphoenolpyruvate carboxykinase (EC 4.1.1.49), encoded by SI3_RS14505. MetaNetX MNXR4383.
- L-malate + Nicotinamide adenine dinucleotide => Carbon dioxide + Nicotinamide adenine dinucleotide - reduced + Pyruvate in the cytosol. malic enzyme (NAD) (EC 1.1.1.38), encoded by SI3_RS13560. MetaNetX MNXR3470.
- Fumarate + Menaquinol 8 => Menaquinone 8 + Succinate in the cytosol. fumarate reductase (EC 1.3.99.1), encoded by 1157442.3.2167_22.peg. MetaNetX MNXR26704.
- Flavin adenine dinucleotide oxidized + Succinate <=> Flavin adenine dinucleotide reduced + Fumarate in the cytosol. succinate dehydrogenase (EC 1.3.5.2), encoded by SI3_RS13710. MetaNetX MNXR82874.
- 2-Demethylmenaquinol 8 + Fumarate => 2-Demethylmenaquinone 8 + Succinate in the cytosol. fumarate reductase (EC 1.3.99.1), encoded by 1157442.3.2167_22.peg. MetaNetX MNXR69006.
- Fumarate + Ubiquinol-8 => Ubiquinone-8 + Succinate in the cytosol. fumarate reductase (EC 1.3.99.1), no gene assigned.